One subsystem of AGORA2 Blautia nov ERR1022338, a genome-scale metabolic model of Blautia nov ERR1022338, version 2.01: 7 reactions and 13 genes.

- D-Glutamate <=> L-glutamate in the cytosol. glutamate racemase (EC 5.1.1.3), encoded by ERR1022338.contigs.RAST.CDS.2678. MetaNetX MNXR31606.
- 4-Aminobutanoate + 2-Oxoglutarate <=> L-glutamate + Succinic semialdehyde in the cytosol. 4-aminobutyrate transaminase (EC 2.6.1.19), encoded by ERR1022338.contigs.RAST.CDS.554. MetaNetX MNXR30569.
- ATP + L-glutamate + Ammonium => ADP + L-glutamine + H+ + phosphate in the cytosol. Glutamine Synthetase (EC 6.3.1.2), encoded by (ERR1022338.contigs.RAST.CDS.3180 or ERR1022338.contigs.RAST.CDS.644) or ERR1022338.contigs.RAST.CDS.2960. Rhea 16172; KEGG R00253; MetaNetX MNXR100024.
- L-glutamine + H2O => L-glutamate + Ammonium in the cytosol. glutaminase (EC 1.4.1.13, 1.4.7.1, 3.5.1.2, 3.5.1.38, 4.3.3.6, 6.3.4.2, 6.3.5.2, 6.3.5.4, 6.3.5.5), encoded by ERR1022338.contigs.RAST.CDS.1639. Rhea 15892; KEGG R00256; MetaNetX MNXR100030.
- L-glutamate + H2O + NAD+ => 2-Oxoglutarate + H+ + NADH + Ammonium in the cytosol. glutamate dehydrogenase (NAD) (EC 1.4.1.4), encoded by ERR1022338.contigs.RAST.CDS.2281 or ERR1022338.contigs.RAST.CDS.2206. MetaNetX MNXR82979.
- L-glutamate + H2O + NADP+ <=> 2-Oxoglutarate + H+ + NADPH + Ammonium in the cytosol. glutamate dehydrogenase (NADP) (EC 1.4.1.4), encoded by ERR1022338.contigs.RAST.CDS.2206 or ERR1022338.contigs.RAST.CDS.2281 or ERR1022338.contigs.RAST.CDS.963. MetaNetX MNXR82980.
- 2 L-glutamate + NADP+ <=> 2-Oxoglutarate + L-glutamine + H+ + NADPH in the cytosol. L-Glutamate:NADP+ oxidoreductase (transaminating) (EC 1.4.1.13), encoded by (ERR1022338.contigs.RAST.CDS.2958 or ERR1022338.contigs.RAST.CDS.1475 or ERR1022338.contigs.RAST.CDS.2103) and ERR1022338.contigs.RAST.CDS.2959. MetaNetX MNXR31609.

Genes: ERR1022338.contigs.RAST.CDS.554, ERR1022338.contigs.RAST.CDS.3180, ERR1022338.contigs.RAST.CDS.644, ERR1022338.contigs.RAST.CDS.2960, ERR1022338.contigs.RAST.CDS.2281, ERR1022338.contigs.RAST.CDS.2206, ERR1022338.contigs.RAST.CDS.963, ERR1022338.contigs.RAST.CDS.1639, ERR1022338.contigs.RAST.CDS.2958, ERR1022338.contigs.RAST.CDS.1475, ERR1022338.contigs.RAST.CDS.2103, ERR1022338.contigs.RAST.CDS.2959, ERR1022338.contigs.RAST.CDS.2678

Subsystem: Glutamate metabolism